allOutput (diCenzo-GC/S_meliloti_pSymA_swapping): Folate biosynthesis
Organism: an organism or community that the file does not name
13 reactions and 12 genes.
The model file names no subsystems; reactions are grouped by the subsystem or pathway that their identifiers have in BiGG, VMH, KEGG or MetaCyc, so a group may be only a fragment of its pathway.

- H2O + GTP -> Formamidopyrimidine nucleoside triphosphate in the cytosol. GTP 7,8-8,9-dihydrolase (EC 3.5.4.16), encoded by Annotated_BL225C.CDS.8189.
- H2O + Formamidopyrimidine nucleoside triphosphate <-> H+ + Formate + 2,5-Diaminopyrimidine nucleoside triphosphate in the cytosol. Formamidopyrimidine nucleoside triphosphate 7,8-8,9-dihydrolase (EC 3.5.4.16), encoded by Annotated_BL225C.CDS.8189.
- 2,5-Diaminopyrimidine nucleoside triphosphate <-> 2,5-Diamino-6-(5'-triphosphoryl-3',4'-trihydroxy-2'-oxopentyl)- amino-4-oxopyrimidine in the cytosol. GTP 7,8-8,9-dihydrolase (EC 3.5.4.16), encoded by Annotated_BL225C.CDS.8189.
- 2,5-Diamino-6-(5'-triphosphoryl-3',4'-trihydroxy-2'-oxopentyl)- amino-4-oxopyrimidine -> H2O + 7,8-Dihydroneopterin 3'-triphosphate in the cytosol. 2-Amino-4-hydroxy-6-(erythro-1,2,3-trihydroxypropyl) (EC 3.5.4.16), encoded by Annotated_BL225C.CDS.8189.
- 3 H2O + 7,8-Dihydroneopterin 3'-triphosphate -> 3 H+ + 3 Phosphate + Dihydroneopterin in the cytosol. 2-Amino-4-hydroxy-6-(erythro-1,2,3-trihydroxypropyl) (EC 3.1.3.1), encoded by (Annotated_BL225C.CDS.8025 or Annotated_BL225C.CDS.9946) or (Annotated_BL225C.CDS.12810 or Annotated_BL225C.CDS.6990).
- Dihydroneopterin <-> Glycolaldehyde + 6-hydroxymethyl dihydropterin in the cytosol. 2-Amino-4-hydroxy-6-(D-erythro-1,2,3-trihydroxypropyl)-7,8- (EC 4.1.2.25), encoded by Annotated_BL225C.CDS.8696.
- ABEE + 6-hydroxymethyl dihydropterin <-> H2O + Dihydropteroate in the cytosol. 2-Amino-4-hydroxy-6-hydroxymethyl-7,8-dihydropteridine:4- (EC 2.5.1.15), encoded by Annotated_BL225C.CDS.8697.
- ATP + L-Glutamate + Dihydropteroate -> H+ + Phosphate + ADP + Dihydrofolate in the cytosol. 7,8-dihydropteroate:L-glutamate ligase (ADP-forming) (EC 6.3.2.12, 6.3.2.17), encoded by Annotated_BL225C.CDS.10272 and Annotated_BL225C.CDS.10272.
- ATP + 6-hydroxymethyl dihydropterin <-> AMP + 2-Amino-4-hydroxy-6-hydroxymethyl-7-8-dihydropteridinediphosphate in the cytosol. ATP:2-amino-4-hydroxy-6-hydroxymethyl-7,8-dihydropteridine (EC 2.7.6.3), encoded by Annotated_BL225C.CDS.8695.
- ABEE + 2-Amino-4-hydroxy-6-hydroxymethyl-7-8-dihydropteridinediphosphate -> PPi + Dihydropteroate in the cytosol. 2-Amino-4-hydroxy-6-hydroxymethyl-7,8-dihydropteridine- (EC 2.5.1.15), encoded by Annotated_BL225C.CDS.8697.
- L-Glutamine + Chorismate <-> L-Glutamate + ADC in the cytosol. chorismate:L-glutamine aminotransferase (EC 2.6.1.85), encoded by Annotated_BL225C.CDS.9761 or Annotated_BL225C.CDS.9343 or Annotated_BL225C.CDS.9343.
- Tetrahydrofolate + ATP + L-Glutamate -> H+ + Phosphate + ADP + THF-L-glutamate in the cytosol. Tetrahydrofolate:L-glutamate gamma-ligase (ADP-forming) (EC 6.3.2.17), encoded by Annotated_BL225C.CDS.10272 and Annotated_BL225C.CDS.10272.
- ADC -> H+ + Pyruvate + ABEE in the cytosol. 4-amino-4-deoxychorismate pyruvate-lyase (EC 4.1.3.38), encoded by Annotated_BL225C.CDS.9762.

Genes: Annotated_BL225C.CDS.8189, Annotated_BL225C.CDS.10272, Annotated_BL225C.CDS.9761, Annotated_BL225C.CDS.9343, Annotated_BL225C.CDS.8697, Annotated_BL225C.CDS.8695, Annotated_BL225C.CDS.8696, Annotated_BL225C.CDS.8025, Annotated_BL225C.CDS.9946, Annotated_BL225C.CDS.12810, Annotated_BL225C.CDS.6990, Annotated_BL225C.CDS.9762